Vitamin B12 metabolism in Escherichia coli O111 H8 str CVM9602
Subsystem of AGORA2 Escherichia coli O111 H8 str CVM9602, a genome-scale metabolic model of Escherichia coli O111 H8 str CVM9602, version 2.01. It holds 20 reactions and 11 genes.

- adenosyl-cobyric acid + 1-Aminopropan-2-ol + ATP => Adenosyl cobinamide + ADP + proton + hydrogenphosphate in the cytosol. adenosylcobinamide-phosphate synthase (EC 6.3.1.10), encoded by 1165942.3.2872.peg.
- Adenosyl cobinamide + ATP => Adenosyl cobinamide phosphate + ADP + proton in the cytosol. Adenosyl cobinamide kinase (EC 2.7.1.156), encoded by BC49_RS03685.
- Adenosyl cobinamide phosphate + GTP + proton => Adenosine-GDP-cobinamide + Diphosphate in the cytosol. Adenosyl cobinamide phosphate guanyltransferase (EC 2.7.1.156), encoded by 1165942.3.4370_35.peg.
- Adenosine-GDP-cobinamide + N1-(alpha-D-ribosyl)-5,6-dimethylbenzimidazole => Adenosylcobalamin + GMP + proton in the cytosol. Adenosylcobalamin 5-phosphate synthase (EC 3.1.3.73), encoded by 1165942.3.4371_37.peg.
- ATP + Cob(I)alamin + proton <=> Adenosylcobalamin + triphosphate(5-) in the cytosol. cob(I)alamin adenosyltransferase (EC 2.5.1.17), no gene assigned.
- ATP + Cobinamide + proton <=> Adenosyl cobinamide + triphosphate(5-) in the cytosol. Cobinamide adenyltransferase (EC 2.5.1.17), encoded by BC49_RS21615.
- Adenosyl cobinamide + GTP => Adenosyl cobinamide phosphate + GDP + proton in the cytosol. Adenosyl cobinamide kinase (GTP) (EC 2.7.1.156), encoded by BC49_RS03685.
- adenosyl-cobyric acid + D-1-Aminopropan-2-ol O-phosphate + ATP => Adenosyl cobinamide phosphate + ADP + proton + hydrogenphosphate in the cytosol. adenosylcobinamide-phosphate synthase (EC 6.3.1.10), encoded by 1165942.3.2872.peg.
- S-Adenosyl-L-methionine + cobalt-precorrin 4 => S-Adenosyl-L-homocysteine + cobalt-precorrin 5 + proton in the cytosol. precorrin-4 C11-methyltransferase (EC 2.1.1.133), no gene assigned.
- S-Adenosyl-L-methionine + Precorrin 1 <=> S-Adenosyl-L-homocysteine + dihydrosirohydrochlorin in the cytosol. S adenosyl L methionine precorrin 1 C methyltransferase, encoded by BC49_RS09205.
- S-Adenosyl-L-methionine + Uroporphyrinogen III <=> S-Adenosyl-L-homocysteine + proton + Precorrin 1 in the cytosol. S adenosyl L methionine uroporphyrinogen III C methyltransferase, encoded by BC49_RS09205.
- dihydrosirohydrochlorin + Nicotinamide adenine dinucleotide => proton + Nicotinamide adenine dinucleotide - reduced + sirohydrochlorin in the cytosol. sirohydrochlorin dehydrogenase (NAD) (EC 1.3.1.76, 2.1.1.107), encoded by 1165942.3.3215_1_2.peg or 1165942.3.3215_1_2.peg.
- Fe2+ + sirohydrochlorin => 3 proton + Siroheme in the cytosol. sirohydrochlorin ferrochelatase (EC 2.1.1.107, 1.3.1.76, 4.99.1.4), encoded by BC49_RS09205.
- S-Adenosyl-L-methionine + cobalt-precorrin 5 + Water => Acetaldehyde + S-Adenosyl-L-homocysteine + cobalt-precorrin 6 + proton in the cytosol. precorrin-5 C1-methyltransferase (EC 2.1.1.-), no gene assigned.
- 2 S-Adenosyl-L-methionine + Coproporphyrinogen III => 2 Carbon dioxide + 2 5-Deoxyadenosine + 2 L-methionine + Protoporphyrinogen IX in the cytosol. Oxygen Independent coproporphyrinogen-III oxidase (EC 1.3.99.22), encoded by BC49_RS16595.
- 3 Fumarate + Protoporphyrinogen IX => Protoporphyrin + 3 Succinate in the cytosol. protoporphyrinogen oxidase (anaerobic) (EC 1.3.3.4), encoded by BC49_RS18165.
- 2 Cob(II)yrinate a,c diamide + Nicotinamide adenine dinucleotide - reduced => 2 Cob(I)yrinate a,c diamide + proton + Nicotinamide adenine dinucleotide in the cytosol. cob(II)yrinic acid a,c-diamide reductase (EC 1.16.8.1), no gene assigned.
- ATP + Cob(I)yrinate a,c diamide + proton => Adenosyl cobyrinate diamide + triphosphate(5-) in the cytosol. cob(I)yrinic acid a,c-diamide adenosyltransferase (EC 2.5.1.17), encoded by 1165942.3.672_31.peg.
- ATP + L-threonine => ADP + proton + L-Threonine O-3-phosphate in the cytosol. L threonine kinase (EC 2.7.1.177), no gene assigned.
- N1-(5-Phospho-alpha-D-ribosyl)-5,6-dimethylbenzimidazole + Water => hydrogenphosphate + N1-(alpha-D-ribosyl)-5,6-dimethylbenzimidazole in the cytosol. alpha-ribazole 5-phosphate phosphatase (EC 3.1.3.-), encoded by BC49_RS21330.

Genes: 1165942.3.4370_35.peg, 1165942.3.2872.peg, BC49_RS03685, 1165942.3.4371_37.peg, BC49_RS21615, BC49_RS16595, 1165942.3.672_31.peg, BC49_RS09205, BC49_RS18165, BC49_RS21330, 1165942.3.3215_1_2.peg